A KEGG organism pathway
Organism: Enterobacter cloacae GGT036 (Prokaryotes > Bacteria > Enterobacteria > Enterobacter)
Projected from a reference pathway through KEGG orthologs, so not all of it need apply to this organism.

Reactions:
  3-Chloro-2-methyldienelactone => 3-Chloro-2-methylmaleylacetate. 3-Chloro-2-methyldienelactone + H2O <=> 3-Chloro-2-methylmaleylacetate (R09220, EC 3.1.1.45). Catalysed by carboxymethylenebutenolidase: EC036_42710.
  2-Chloro-5-methyl-cis-dienelactone => 2-Chloro-5-methylmaleylacetate. 2-Chloro-5-methyl-cis-dienelactone + H2O <=> 2-Chloro-5-methylmaleylacetate (R09222, EC 3.1.1.45). Catalysed by carboxymethylenebutenolidase: EC036_42710.

The pathway described above: Toluene degradation - Enterobacter cloacae GGT036
KEGG pathway eclg00623
Class: Metabolism > Xenobiotics biodegradation and metabolism
